iJL208 with inactive CHTNDAe (jclachance/iJL208): Amino acid salvage
Organism: an organism or community that the file does not name
17 reactions and 7 genes.

1. aminopeptidase
   L-alanyl-L-aspartate + H2O <-> L-Alanine + L-Aspartate  (cytosol)
   Genes: Mfl056 or (pepA and pepA and pepA) or map or Mfl241 or Mfl379

2. aminopeptidase
   H2O + met-L-ala-L <-> L-Alanine + L-Methionine  (cytosol)
   Genes: Mfl056 or (pepA and pepA and pepA) or map or Mfl241 or Mfl379

3. aminopeptidase
   ala-L-gln-L + H2O <-> L-Alanine + L-Glutamine  (cytosol)
   Genes: Mfl056 or (pepA and pepA and pepA) or map or Mfl241 or Mfl379

4. aminopeptidase
   ala-L-glu-L + H2O <-> L-Alanine + L-Glutamate  (cytosol)
   Genes: Mfl056 or (pepA and pepA and pepA) or map or Mfl241 or Mfl379

5. aminopeptidase
   L-alanylglycine + H2O <-> L-Alanine + Glycine  (cytosol)
   Genes: Mfl056 or (pepA and pepA and pepA) or map or Mfl241 or Mfl379

6. aminopeptidase
   Alanylhistidine + H2O <-> L-Alanine + L-Histidine  (cytosol)
   Genes: Mfl056 or (pepA and pepA and pepA) or map or Mfl241 or Mfl379

7. aminopeptidase
   N-L-Alanyl-L-leucine + H2O <-> L-Alanine + L-Leucine  (cytosol)
   Genes: Mfl056 or (pepA and pepA and pepA) or map or Mfl241 or Mfl379

8. aminopeptidase
   N-L-alanyl-L-threonine + H2O <-> L-Alanine + L-Threonine  (cytosol)
   Genes: Mfl056 or (pepA and pepA and pepA) or map or Mfl241 or Mfl379

9. aminopeptidase
   glycyl-L-glutamic acid + H2O <-> L-Glutamate + Glycine  (cytosol)
   Genes: Mfl056 or (pepA and pepA and pepA) or map or Mfl241 or Mfl379

10. aminopeptidase
   N-Glycyl-L-methionine + H2O <-> Glycine + L-Methionine  (cytosol)
   Genes: Mfl056 or (pepA and pepA and pepA) or map or Mfl241 or Mfl379

11. aminopeptidase
   N-glycyl-L-aspartic acid + H2O <-> L-Aspartate + Glycine  (cytosol)
   Genes: Mfl056 or (pepA and pepA and pepA) or map or Mfl241 or Mfl379

12. aminopeptidase
   L-Proline, 1-glycyl- + H2O <-> Glycine + L-Proline  (cytosol)
   Genes: Mfl056 or (pepA and pepA and pepA) or map or Mfl241 or Mfl379

13. aminopeptidase
   glycyl-L-asparagine + H2O <-> L-Asparagine + Glycine  (cytosol)
   Genes: Mfl056 or (pepA and pepA and pepA) or map or Mfl241 or Mfl379

14. aminopeptidase
   L-Glycylglutamine + H2O <-> L-Glutamine + Glycine  (cytosol)
   Genes: Mfl056 or (pepA and pepA and pepA) or map or Mfl241 or Mfl379

15. glycine hydroxymethyltransferase, reversible, EC 2.1.2.1
   L-Serine + 5,6,7,8-Tetrahydrofolate <-> Glycine + H2O + 5,10-Methylenetetrahydrofolate  (cytosol)
   Genes: glyA

16. membrane alanyl aminopeptidase
   Cys-Gly + H2O <-> L-Cysteine + Glycine  (cytosol)

17. pyrroline-5-carboxylate reductase, EC 1.5.1.2
   1-Pyrroline-5-carboxylate + 2 H+ + NADPH -> NADP+ + L-Proline  (cytosol)
   Genes: Mfl045